One subsystem of AGORA2 Pseudomonas aeruginosa C3719, a genome-scale metabolic model of Pseudomonas aeruginosa C3719, version 2.01: 50 reactions and 94 genes.
Reactions are grouped by the subsystem they have in other AGORA2 strains.

- (R)-2,3-Dihydroxy-3-methylpentanoate + NADP+ <=> (R)-3-Hydroxy-3-methyl-2-oxopentanoate + H+ + NADPH in the cytoplasm. (R)-2,3-Dihydroxy-3-methylpentanoate:NADP+ oxidoreductase (EC 1.1.1.86), encoded by WP_003095066.1 or PACG_RS32675 or WP_003095066.1 or PACG_RS32675.
- (S)-2-Aceto-2-hydroxybutanoate <=> (R)-3-Hydroxy-3-methyl-2-oxopentanoate in the cytoplasm. (S)-2-Aceto-2-hydroxybutanoate isomerase (EC 1.1.1.86, 5.4.99.3), encoded by WP_003095066.1 or PACG_RS32675 or WP_003095066.1 or PACG_RS32675.
- 2-methylbutanoyl-CoA(4-) + dihydrolipoamide <=> S-(2-Methylbutanoyl)-dihydrolipoamide + CoA in the cytoplasm. (S)-2-methylbutanoyl-CoA:enzyme N6-(dihydrolipoyl)lysine S-(2-methylbutanoyl)transferase (EC 2.3.1.168), encoded by PACG_RS08355.
- dihydrolipoamide + Isovaleryl-CoA <=> S-(2-Methylbutanoyl)-dihydrolipoamide + CoA in the cytoplasm. 3-methylbutanoyl-CoA:enzyme N6-(dihydrolipoyl)lysine (EC 2.3.1.168), encoded by PACG_RS08355.
- 2-Methyl-1-hydroxybutyl-TPP + lipoamide <=> S-(2-Methylbutanoyl)-dihydrolipoamide + Thiamine diphosphate in the cytoplasm. LPAMMBT2 (EC 1.2.4.4), encoded by PACG_RS15415 and PACG_RS15420.
- 3-methyl-2-oxobutanoate + H+ + Thiamine diphosphate => 2-Methyl-1-hydroxypropyl-TPP + CO2 in the cytoplasm. Branched-chain alpha-keto acid dehydrogenase, E1 component, beta subunit (EC 1.2.4.4), encoded by PACG_RS15415 and PACG_RS15420.
- 2-Methyl-1-hydroxypropyl-TPP + lipoamide <=> S-(2-Methylpropanoyl)-dihydrolipoamide + Thiamine diphosphate in the cytoplasm. LPAMMPT (EC 1.2.4.4), encoded by PACG_RS15420 and PACG_RS15415.
- dihydrolipoamide + isobutyryl-CoA(4-) <=> S-(2-Methylpropanoyl)-dihydrolipoamide + CoA in the cytoplasm. 2-methylpropanoyl-coa[c]:enzyme N6-(dihydrolipoyl)lysine (EC 2.3.1.168), encoded by PACG_RS08355.
- 3-methyl-2-oxopentanoate + H+ + Thiamine diphosphate => 2-Methyl-1-hydroxybutyl-TPP + CO2 in the cytoplasm. 3 methyl 2 oxopentanoate decarboxylase (EC 1.2.4.4), encoded by PACG_RS15420 and PACG_RS15415.
- 4-methyl-2-oxopentanoate + H+ + Thiamine diphosphate => 3-Methyl-1-hydroxybutyl-TPP + CO2 in the cytoplasm. 4-methyl-2-oxopentanoate decarboxylase (EC 1.2.4.4), encoded by PACG_RS15420 and PACG_RS15415.
- 3-Methyl-1-hydroxybutyl-TPP + lipoamide <=> S-(3-Methylbutanoyl)-dihydrolipoamide + Thiamine diphosphate in the cytoplasm. LPAMMBT (EC 1.2.4.4), encoded by PACG_RS15415 and PACG_RS15420.
- 2-Oxobutanoate + Hydroxy ethyl Thiamin diphosphate <=> (S)-2-Aceto-2-hydroxybutanoate + Thiamine diphosphate in the cytoplasm. (S)-2-Aceto-2-hydroxybutanoate pyruvate-lyase (carboxylating) (EC 2.2.1.6), encoded by ((WP_003095069.1 or PACG_RS32670) and PACG_RS32665) or WP_003093568.1.
- H+ + Pyruvate + Thiamine diphosphate => CO2 + Hydroxy ethyl Thiamin diphosphate in the cytoplasm. pyruvatethiamin diphosphate acetaldehydetransferase (EC 2.2.1.6), encoded by (PACG_RS32665 and (PACG_RS32670 or WP_003095069.1)) or PACG_RS31125 or WP_003093568.1.
- (S)-2-Acetolactate + Thiamine diphosphate <=> Hydroxy ethyl Thiamin diphosphate + Pyruvate in the cytoplasm. 2-Acetolactate pyruvate-lyase (carboxylating) (EC 2.2.1.6), encoded by ((PACG_RS32670 or WP_003095069.1) and PACG_RS32665) or WP_003093568.1.
- H+ + 2 Pyruvate => (S)-2-Acetolactate + CO2 in the cytoplasm. acetolactate synthase (EC 2.2.1.6), encoded by WP_003093568.1.
- (S)-2-Acetolactate <=> 2-Oxo-3-hydroxyisovalerate in the cytoplasm. (S)-2-Acetolactate isomerase (EC 5.4.99.3, 1.1.1.86), encoded by PACG_RS32675 or WP_003095066.1.
- (R)-2,3-Dihydroxy-3-methylbutanoate + NADP+ <=> 2-Oxo-3-hydroxyisovalerate + H+ + NADPH in the cytoplasm. ketol-acid reductoisomerase (2,3-dihydroxy-3-methylbutanoate) (EC 1.1.1.86), encoded by WP_003095066.1 or PACG_RS32675 or PACG_RS32675 or WP_003095066.1.
- (R)-2,3-Dihydroxy-3-methylbutanoate + NADP+ <=> (S)-2-Acetolactate + H+ + NADPH in the cytoplasm. ketol-acid reductoisomerase (2,3-dihydroxy-3-methylbutanoate) (EC 1.1.1.86), encoded by WP_003095066.1 or PACG_RS32675 or WP_003095066.1 or PACG_RS32675.
- Pyruvate + L-valine <=> 3-methyl-2-oxobutanoate + L-alanine in the cytoplasm. Valine-pyruvate aminotransferase, reversible (EC 2.6.1.66), encoded by PACG_RS31320 or PACG_RS32545.
- 3-Carboxy-3-hydroxy-4-methylpentanoate + CoA + H+ <=> 3-methyl-2-oxobutanoate + Acetyl-CoA + H2O in the cytoplasm. 3-methyl-2-oxobutanoate synthase (EC 2.3.3.13, 4.1.3.12), encoded by WP_003082506.1 or PACG_RS22880 or WP_003092766.1.
- 3-methyl-2-oxobutanoate + CoA + NAD+ => CO2 + isobutyryl-CoA(4-) + NADH in the cytoplasm. 2-oxoisovalerate dehydrogenase (acylating; 3-methyl-2-oxobutanoate) (EC 1.2.1.25), no gene assigned.
- 2 isobutyryl-CoA(4-) + O2 => 2 2-Methylprop-2-enoyl-CoA + 2 H2O in the cytoplasm. acyl-CoA dehydrogenase (Isobutiryl-CoA) (EC 1.3.8.1), encoded by PACG_RS12675 or PACG_RS16880 or PACG_RS34390 or PACG_RS31305 or WP_003114543.1.
- FAD + isobutyryl-CoA(4-) <=> 2-Methylprop-2-enoyl-CoA + FADH2 in the cytoplasm. 2-Methylpropanoyl-coa[c]:(acceptor) 2,3-oxidoreductase (EC 1.3.8.1, 1.3.8.7, 1.3.99.12), encoded by PACG_RS35460 or PACG_RS36855 or PACG_RS10555 or PACG_RS31225 or PACG_RS31230 or PACG_RS36105.
- 2-Oxoglutarate + L-valine <=> 3-methyl-2-oxobutanoate + L-glutamate in the cytoplasm. Valine Transaminase (EC 2.6.1.42, 2.6.1.6), encoded by PACG_RS31135.
- 2-Oxoglutarate + L-isoleucine <=> 3-methyl-2-oxopentanoate + L-glutamate in the cytoplasm. Isoleucine Transaminase (EC 2.6.1.42), encoded by PACG_RS31135.
- 2-Oxoglutarate + L-leucine <=> 4-methyl-2-oxopentanoate + L-glutamate in the cytoplasm. Leucine Transaminase (EC 2.6.1.42, 2.6.1.6, 2.6.1.67), encoded by PACG_RS31135.
- 4-methyl-2-oxopentanoate + CoA + NAD+ <=> CO2 + Isovaleryl-CoA + NADH in the cytoplasm. 2-oxoisovalerate dehydrogenase (acylating; 4-methyl-2-oxopentaoate) (EC 1.2.1.25), no gene assigned.
- FAD + Isovaleryl-CoA <=> 3-methylbut-2-enoyl-CoA(4-) + FADH2 in the cytoplasm. 3-Methylbutanoyl-CoA:(acceptor) 2,3-oxidoreductase (EC 1.3.8.4), encoded by WP_003100385.1 or PACG_RS14570 or PACG_RS15400.
- 3-methylbut-2-enoyl-CoA(4-) + ATP + Bicarbonate <=> trans-3-methylglutaconyl-CoA(5-) + ADP + H+ + phosphate in the cytoplasm. Methylcrotonyl-CoA carboxylase (EC 6.4.1.4), encoded by PACG_RS14555 or (PACG_RS14565 and unknown gene).
- Hydroxymethylglutaryl-CoA <=> trans-3-methylglutaconyl-CoA(5-) + H2O in the cytoplasm. (S)-3-Hydroxy-3-methylglutaryl-CoA hydro-lyase (EC 4.2.1.18), encoded by PACG_RS14560 or PACG_RS14560.
- S-Acetyldihydrolipoamide + Thiamine diphosphate => Hydroxy ethyl Thiamin diphosphate + lipoamide in the cytoplasm. Lipoamide synthase (EC 1.2.4.1), encoded by PACG_RS31125.
- 2-methylbutanoyl-CoA(4-) + FAD <=> 2-methylcrotonoyl-CoA(4-) + FADH2 in the cytoplasm. (S)-2-methylbutanoyl-coa[c]:acceptor 2,3-oxidoreductase (EC 1.3.8.1, 1.3.8.7, 1.3.99.12), encoded by PACG_RS35460 or PACG_RS36105 or PACG_RS31230 or PACG_RS31225 or PACG_RS36855 or PACG_RS10555.
- (S)-3-Hydroxyisobutyryl-CoA + H2O => 3-hydroxy-2-methylpropanoate + CoA + H+ in the cytoplasm. 3-hydroxyisobutyryl-CoA hydrolase (EC 3.1.2.4), encoded by PACG_RS35450 or PACG_RS35450.
- 3-hydroxy-2-methylpropanoate + NAD+ => 2-methyl-3-oxopropanoate + H+ + NADH in the cytoplasm. 3 hydroxyisobutyrate dehydrogenase (EC 1.1.1.31), encoded by WP_003104396.1 or PACG_RS35445 or WP_003113156.1 or PACG_RS21780 or WP_004345391.1 or WP_004345420.1 or WP_003161199.1 or PACG_RS16890 or PACG_RS29330 or WP_003100703.1 or PACG_RS12660 or PACG_RS19195 or WP_003120637.1 or PACG_RS13195 or WP_003120429.1 or PACG_RS30280 or WP_004345391.1 or PACG_RS21780 or WP_003113156.1 or PACG_RS35445 or WP_003104396.1.
- 2-methyl-3-oxopropanoate + CoA + NAD+ => CO2 + NADH + Propanoyl-CoA in the cytoplasm. methylmalonate-semialdehyde dehydrogenase (EC 1.2.1.27), encoded by PACG_RS35465 or PACG_RS21785 or PACG_RS27775.
- 3-hydroxy-2-methylpropanoate + NAD+ => H+ + (S)-Methylmalonate semialdehyde + NADH in the cytoplasm. 3-hydroxyisobutyrate dehydrogenase (EC 1.1.1.31), no gene assigned.
- CoA + (S)-Methylmalonate semialdehyde + NAD+ => CO2 + NADH + Propanoyl-CoA in the cytoplasm. (S)-Methylmalonate semialdehyde:NAD+ oxidoreductase (CoA-propanoylating) (EC 1.2.1.27), no gene assigned.
- 2 2-methylbutanoyl-CoA(4-) + O2 => 2 2-methylcrotonoyl-CoA(4-) + 2 H2O in the cytoplasm. (S)-2-methylbutanoyl-CoA:oxygen 2,3-oxidoreductase (EC 1.3.8.1), encoded by PACG_RS12200 or PACG_RS17100 or PACG_RS14570 or PACG_RS15810 or PACG_RS18195 or PACG_RS34390 or PACG_RS16880 or PACG_RS12675 or WP_003114543.1 or PACG_RS31305.
- (R)-2,3-Dihydroxy-3-methylbutanoate => 3-methyl-2-oxobutanoate + H2O in the cytoplasm. dihydroxy-acid dehydratase (2,3-dihydroxy-3-methylbutanoate) (EC 4.2.1.9), encoded by WP_003084436.1 or PACG_RS26660.
- (R)-2,3-Dihydroxy-3-methylpentanoate => 3-methyl-2-oxopentanoate + H2O in the cytoplasm. Dihydroxy-acid dehydratase (2,3-dihydroxy-3-methylpentanoate) (EC 4.2.1.9), encoded by WP_003084436.1 or PACG_RS26660.
- D-erythro-3-Methylmalate + NAD+ => 2-Oxobutanoate + CO2 + NADH in the cytoplasm. (2R,3S)-3-methylmalate:NAD+ oxidoreductase, encoded by PACG_RS19710 or WP_003116443.1.
- 3-Carboxy-2-hydroxy-4-methylpentanoate + NAD+ <=> 3-Carboxy-4-methyl-2-oxopentanoate + H+ + NADH in the cytoplasm. 3-isopropylmalate dehydrogenase (EC 1.1.1.85), encoded by PACG_RS19710 or WP_003116443.1 or WP_003116443.1 or PACG_RS19710.
- 3-Carboxy-4-methyl-2-oxopentanoate + H+ => 4-methyl-2-oxopentanoate + CO2 in the cytoplasm. 2-Oxo-4-methyl-3-carboxypentanoate decarboxylation (EC 1.1.1.85), encoded by PACG_RS19710 or WP_003116443.1.
- 3-Carboxy-2-hydroxy-4-methylpentanoate <=> 2-Isopropylmaleate + H2O in the cytoplasm. 3-isopropylmalate dehydratase (EC 4.2.1.33), encoded by PACG_RS19715 or WP_003091398.1 or WP_003116442.1 or PACG_RS19720 or PACG_RS17900 or ((WP_003116442.1 or PACG_RS19720 or PACG_RS17900) and (PACG_RS19715 or WP_003091398.1)).
- 2-Isopropylmaleate + H2O <=> 3-Carboxy-3-hydroxy-4-methylpentanoate in the cytoplasm. 2-isopropylmalate hydratase (EC 4.2.1.33), encoded by PACG_RS19715 or WP_003091398.1 or PACG_RS19720 or PACG_RS17900 or WP_003116442.1 or ((PACG_RS19720 or PACG_RS17900 or WP_003116442.1) and (WP_003091398.1 or PACG_RS19715)).
- 2-methylacetoacetyl-CoA(4-) + CoA => Acetyl-CoA + Propanoyl-CoA in the cytoplasm. 2-Methylacetyl-CoA thiolase (EC 2.3.1.16), encoded by PACG_RS18845 or PACG_RS21335 or PACG_RS23515 or WP_003113978.1 or PACG_RS14500 or PACG_RS19190 or PACG_RS32225 or PACG_RS13190.
- L-erythro-3-Methylmalyl-CoA <=> H2O + H+ + Mesaconyl-CoA in the cytoplasm. (2R,3S)-2-methylmalyl-CoA hydro-lyase (2-methylfumaryl-CoA-forming), encoded by WP_003087516.1 or PACG_RS31300 or PACG_RS30280 or WP_003087972.1 or WP_003114421.1 or WP_003104155.1 or WP_031285680.1 or PACG_RS34900 or PACG_RS19195 or WP_003086299.1 or WP_003087759.1 or WP_003085498.1 or PACG_RS21195 or PACG_RS17960 or WP_003101155.1 or WP_004345242.1 or WP_003116159.1 or WP_003114169.1 or PACG_RS18370.
- CoA + 3-oxopropanoate + NAD+ => Acetyl-CoA + CO2 + NADH in the cytoplasm. methylmalonate-semialdehyde dehydrogenase (malonic semialdehyde) (EC 1.2.1.27), encoded by PACG_RS35465 or PACG_RS21785 or PACG_RS27775.
- Acetoacetate + Succinyl-CoA => Acetoacetyl-CoA + Succinate in the cytoplasm. 3-oxoacid CoA-transferase (Succinyl-CoA: acetoacetate) (EC 2.8.3.5), no gene assigned.
- H+ + L-valine <=> CO2 + Isobutylamine in the cytoplasm. L-Valine carboxy-lyase, encoded by PACG_RS11315 or WP_023103316.1 or WP_003087961.1.

Subsystem: Valine, leucine, and isoleucine metabolism